heparin degradation in an organism or community that the file does not name
Subsystem of Generated from BioCyc Pathway/Genome Database (bernardnguyen/RetSynth), a genome-scale metabolic model of an organism or community that the file does not name. It holds 3 reactions and 1 gene.

- 4-deoxy-2-O-sulfo-beta-L-erythro-hex-4-enopyranuronosyl-(1,4)-D-N-sulfoglucosamine 6-O-sulfate + H2O -> 4-deoxy-beta-L-erythro-hex-4-enopyranuronosyl-(1,4)-D-N-sulfoglucosamine 6-O-sulfate + sulfate + H+ in the CCO-CYTOSOL. RXN-16483 (EC 3.1.6.13), no gene assigned.
- 4-deoxy-beta-L-erythro-hex-4-enopyranuronosyl-(1,4)-D-N-sulfoglucosamine 6-O-sulfate + H2O -> 4-deoxy-L-threo-hex-4-enopyranuronate + alpha-D-N-sulfoglucosamine 6-O-sulfate in the CCO-CYTOSOL. RXN-16484-CPD-17714/WATER//CPD-13122/CPD-12533.37. (EC 3.2.1.56), encoded by G-43941.
- N,6-O-disulfo-D-glucosamine + H2O -> N-sulfo-D-glucosamine + H+ + sulfate in the CCO-CYTOSOL. 2-N,6-O-disulfo-D-glucosamine 6-sulfohydrolase (EC 3.1.6.11), no gene assigned.